Pathway: Metabolic pathways - Agrobacterium fabrum (part 8 of 8)
KEGG pathway atu01100
Organism: Agrobacterium fabrum (Prokaryotes > Bacteria > Alphaproteobacteria > Agrobacterium)
Genes are placed on KEGG's reference pathway by orthology. The organism may not use every step.

Further reactions:
* Glutathione <=> 5-Oxoproline + Cys-Gly. Glutathione <=> Cys-Gly + 5-Oxoproline (R11861, EC 4.3.2.7). Catalysed by glutathione-specific gamma-glutamylcyclotransferase: Atu3610.
* Glutathione disulfide <=> Glutathione. 2 Glutathione + ROOH <=> Glutathione disulfide + H2O + ROH (R12578, EC 1.11.1.27). Catalysed by glutaredoxin/glutathione-dependent peroxiredoxin: Atu0779.
* L-Fucose <=> L-Fucono-1,5-lactone. L-Fucose + NAD+ <=> L-Fucono-1,5-lactone + NADH + H+ (R08926, EC 1.1.1.122). Catalysed by D-threo-aldose 1-dehydrogenase: Atu2816, Atu3528.
* L-Fucono-1,5-lactone <=> L-Fuconate. L-Fucono-1,5-lactone + H2O <=> L-Fuconate (R10689, EC 3.1.1.120). Catalysed by L-fucono-1,5-lactonase: Atu2815.
* Nitroalkane <=> Nitrite. Ethylnitronate + Oxygen + Reduced FMN <=> Acetaldehyde + Nitrite + FMN + H2O (R00025, EC 1.13.12.16). Catalysed by nitronate monooxygenase: Atu0415.
* Peptide <=> L-Proline. Peptide + H2O <=> L-Proline + Peptide (R00135, EC 3.4.11.5). Catalysed by proline iminopeptidase: pip (Atu1069).
* (R)-Malate <=> Pyruvate. (R)-Malate + NAD+ <=> Pyruvate + CO2 + NADH + H+ (R00215, EC 1.1.1.83). Catalysed by tartrate dehydrogenase/decarboxylase / D-malate dehydrogenase: Atu3402.
* 4-Carboxy-4-hydroxy-2-oxoadipate <=> Oxaloacetate. 4-Carboxy-4-hydroxy-2-oxoadipate <=> Oxaloacetate + Pyruvate (R00350, EC 4.1.3.17). Catalysed by 4-hydroxy-4-methyl-2-oxoglutarate aldolase: menG.
* 4-Hydroxy-2-oxoglutarate <=> Glyoxylate. 4-Hydroxy-2-oxoglutarate <=> Pyruvate + Glyoxylate (R00470, EC 4.1.3.42). Catalysed by 2-dehydro-3-deoxyphosphogluconate aldolase / (4S)-4-hydroxy-2-oxoglutarate aldolase: kdgA.
* L-Asparagine <=> L-Aspartate. L-Asparagine + H2O <=> L-Aspartate + Ammonia (R00485, EC 3.5.1.1). Catalysed by L-asparaginase: ansA (Atu3791); L-asparaginase / beta-aspartyl-peptidase: asg (Atu3044).
* ITP <=> IMP. ITP + H2O <=> IMP + Diphosphate (R00720, EC 3.6.1.66). Catalysed by XTP/dITP diphosphohydrolase: ham1; nucleoside triphosphate diphosphatase: mazG.
* ITP <=> IDP. ATP + IDP <=> ADP + ITP (R00722, EC 2.7.4.6). Catalysed by nucleoside-diphosphate kinase: ndk.
* Ethanol <=> Acetaldehyde. Ethanol + NADP+ <=> Acetaldehyde + NADPH + H+ (R00746, EC 1.1.1.2). Catalysed by alcohol dehydrogenase (NADP+): Atu1557, adh (Atu2022).
* Ethanol <=> Acetaldehyde. Ethanol + NAD+ <=> Acetaldehyde + NADH + H+ (R00754, EC 1.1.1.1). Catalysed by alcohol dehydrogenase: Atu1595, adh, adhC; S-(hydroxymethyl)glutathione dehydrogenase / alcohol dehydrogenase: adhC; alcohol dehydrogenase, propanol-preferring: adhP.
* Mannitol <=> D-Fructose. Mannitol + NAD+ <=> D-Fructose + NADH + H+ (R00868, EC 1.1.1.67). Catalysed by mannitol 2-dehydrogenase: mtlK (Atu4451).
* D-Sorbitol <=> D-Fructose. D-Sorbitol + NAD+ <=> D-Fructose + NADH + H+ (R00875, EC 1.1.1.-). Catalysed by galactitol 2-dehydrogenase / sorbitol dehydrogenase: Atu3164.
* D-Ribose <=> D-Ribose 5-phosphate. ATP + D-Ribose <=> ADP + D-Ribose 5-phosphate (R01051, EC 2.7.1.15). Catalysed by ribokinase: rbsK (Atu0364), Atu3068, rbsk (Atu4847).
* O-Acetyl-L-homoserine <=> L-Homocysteine. O-Acetyl-L-homoserine + Hydrogen sulfide <=> L-Homocysteine + Acetate (R01287, EC 2.5.1.49). Catalysed by O-acetylhomoserine (thiol)-lyase: cysD.
* Acyl-[acyl-carrier protein] <=> trans-2,3-Dehydroacyl-[acyl-carrier protein]. Acyl-[acyl-carrier protein] + NADP+ <=> trans-2,3-Dehydroacyl-[acyl-carrier protein] + NADPH + H+ (R01404, EC 1.3.1.10). Catalysed by enoyl-[acyl-carrier protein] reductase I: fabI.
* D-Xylonate <=> 2-Dehydro-3-deoxy-D-xylonate. D-Xylonate <=> 2-Dehydro-3-deoxy-D-xylonate + H2O (R02429, EC 4.2.1.82). Catalysed by xylonate dehydratase: ilvD (Atu2736), ilvD (Atu3219).
* D-Xylose <=> D-Xylulose (R01432, EC 5.3.1.5). Catalysed by xylose isomerase: xylA.
* Cob(I)alamin <=> Cobamide coenzyme. ATP + Cob(I)alamin <=> Triphosphate + Cobamide coenzyme (R01492, EC 2.5.1.17). Catalysed by cob(I)alamin adenosyltransferase: Atu3593; cob(I)alamin adenosyltransferase: cobO.
* Deoxycytidine <=> dCMP. dCMP + H2O <=> Deoxycytidine + Orthophosphate (R01664, EC 3.1.3.5, 3.1.3.89). Catalysed by 5'/3'-nucleotidase: surE; 5'-nucleotidase: Atu1052; 5'-nucleotidase / UDP-sugar diphosphatase: Atu3770.
* Pyridoxal <=> Pyridoxine. Pyridoxine + NADP+ <=> Pyridoxal + NADPH + H+ (R01708, EC 1.1.1.65). Catalysed by pyridoxine 4-dehydrogenase: Atu3809.
* Pyridoxal <=> Pyridoxamine. Pyridoxamine + H2O + Oxygen <=> Pyridoxal + Ammonia + Hydrogen peroxide (R01710, EC 1.4.3.5). Catalysed by pyridoxamine 5'-phosphate oxidase: pdxH.
* Pyridoxal <=> Pyridoxine. Pyridoxine + Oxygen <=> Pyridoxal + Hydrogen peroxide (R01711, EC 1.4.3.5). Catalysed by pyridoxamine 5'-phosphate oxidase: pdxH.
* (R)-S-Lactoylglutathione <=> (R)-Lactate. (R)-S-Lactoylglutathione + H2O <=> Glutathione + (R)-Lactate (R01736, EC 3.1.2.6). Catalysed by hydroxyacylglutathione hydrolase: Atu2201, gloB (Atu3614).
* O-Acetyl-L-homoserine <=> L-Homoserine. Acetyl-CoA + L-Homoserine <=> CoA + O-Acetyl-L-homoserine (R01776, EC 2.3.1.31). Catalysed by homoserine O-succinyltransferase/O-acetyltransferase: metA.
* Quinate <=> 3-Dehydroquinate. Quinate + NAD+ <=> 3-Dehydroquinate + NADH + H+ (R01872, EC 1.1.1.24). Catalysed by quinate/shikimate dehydrogenase (NAD+): aroE.
* Quinate <=> 3-Dehydroquinate. Quinate + PQQ <=> PQQH2 + 3-Dehydroquinate (R01873, EC 1.1.5.8). Catalysed by quinate dehydrogenase (quinone): Atu3354.
* O-Acetyl-L-homoserine <=> L-Homocysteine. O-Acetyl-L-homoserine + Thiosulfate + Thioredoxin + H+ <=> L-Homocysteine + Sulfite + Thioredoxin disulfide + Acetate (R02026). Catalysed by O-acetylhomoserine (thiol)-lyase: cysD.
* Imidazole-4-acetaldehyde <=> Imidazole-4-acetate. Imidazole-4-acetaldehyde + NAD+ + H2O <=> Imidazole-4-acetate + NADH + H+ (R04065, EC 1.2.1.3). Catalysed by aldehyde dehydrogenase (NAD+): Atu3401, Atu3950, Atu4153, Atu4849.
* Mannitol <=> D-Mannitol 1-phosphate. D-Mannitol 1-phosphate + H2O <=> Mannitol + Orthophosphate (R02167, EC 3.1.3.22). Catalysed by mannitol-1-/sugar-/sorbitol-6-phosphatase: Atu3251.
* Nicotinamide-beta-riboside <=> Nicotinamide. Nicotinamide-beta-riboside + Orthophosphate <=> Nicotinamide + alpha-D-Ribose 1-phosphate (R02294, EC 2.4.2.1). Catalysed by purine-nucleoside phosphorylase: deoD.
* Nicotinamide-beta-riboside <=> Nicotinamide D-ribonucleotide. Nicotinamide D-ribonucleotide + H2O <=> Nicotinamide-beta-riboside + Orthophosphate (R02323, EC 3.1.3.5). Catalysed by 5'/3'-nucleotidase: surE; 5'-nucleotidase / UDP-sugar diphosphatase: Atu3770.
* Nicotinamide D-ribonucleotide <=> NAD+. NAD+ + H2O <=> AMP + Nicotinamide D-ribonucleotide (R00103, EC 3.6.1.22, 3.6.1.9). Catalysed by NAD+ diphosphatase: Atu0098; nucleoside triphosphate diphosphatase: mazG.
* Nicotinamide D-ribonucleotide <=> NAD+. ATP + Nicotinamide D-ribonucleotide <=> Diphosphate + NAD+ (R00137, EC 2.7.7.18). Catalysed by nicotinate-nucleotide adenylyltransferase: nadD.
* Nicotinamide D-ribonucleotide <=> Nicotinate D-ribonucleotide. Nicotinamide D-ribonucleotide + H2O <=> Nicotinate D-ribonucleotide + Ammonia (R02322, EC 3.5.1.42). Catalysed by nicotinamide-nucleotide amidase: cinA (Atu1442).
* L-Rhamnose <=> L-Rhamnulose (R02437, EC 5.3.1.14). Catalysed by L-rhamnose isomerase / sugar isomerase: Atu3484.
* 2-Dehydro-3-deoxy-L-rhamnonate <=> 2,4-Diketo-3-deoxy-L-fuconate. 2-Dehydro-3-deoxy-L-rhamnonate + NAD+ <=> 2,4-Diketo-3-deoxy-L-fuconate + NADH + H+ (R11339, EC 1.1.1.401). Catalysed by 2-dehydro-3-deoxy-L-rhamnonate dehydrogenase (NAD+): fabG (Atu3813), Atu4595.
* Deoxycytidine <=> Deoxyuridine. Deoxycytidine + H2O <=> Deoxyuridine + Ammonia (R02485, EC 3.5.4.5). Catalysed by cytidine deaminase: cdd.
* Deoxyuridine <=> dUMP. ATP + Deoxyuridine <=> ADP + dUMP (R02099, EC 2.7.1.21). Catalysed by thymidine kinase: tdk.
* Deoxyuridine <=> dUMP. dUMP + H2O <=> Deoxyuridine + Orthophosphate (R02102, EC 3.1.3.5, 3.1.3.89). Catalysed by 5'/3'-nucleotidase: surE; 5'-nucleotidase: Atu1052; 5'-nucleotidase / UDP-sugar diphosphatase: Atu3770.
* Deoxyuridine <=> Uracil. Deoxyuridine + Orthophosphate <=> Uracil + 2-Deoxy-D-ribose 1-phosphate (R02484, EC 2.4.2.4, 2.4.2.1). Catalysed by thymidine phosphorylase: deoA; purine-nucleoside phosphorylase: deoD.
* (R)-Lactaldehyde <=> Methylglyoxal. (R)-Lactaldehyde + NAD+ <=> Methylglyoxal + NADH + H+ (R02527, EC 1.1.1.79). Catalysed by glyoxylate/hydroxypyruvate reductase: Atu3399, Atu4048, Atu5222.
* (R)-S-Lactoylglutathione <=> Methylglyoxal. (R)-S-Lactoylglutathione <=> Glutathione + Methylglyoxal (R02530, EC 4.4.1.5). Catalysed by lactoylglutathione lyase: gloA (Atu1802), lguL (Atu2456).
* beta-D-Fructose 6-phosphate <=> alpha-D-Glucose 6-phosphate. alpha-D-Glucose 6-phosphate <=> beta-D-Fructose 6-phosphate (R02740, EC 5.3.1.9). Catalysed by glucose-6-phosphate isomerase: pgi.
* 2-Deoxy-D-ribose 1-phosphate <=> 2-Deoxy-D-ribose 5-phosphate (R02749, EC 5.4.2.7). Catalysed by phosphopentomutase: drm.
* 2-Deoxy-D-ribose 5-phosphate <=> D-Glyceraldehyde 3-phosphate. 2-Deoxy-D-ribose 5-phosphate <=> D-Glyceraldehyde 3-phosphate + Acetaldehyde (R01066, EC 4.1.2.4). Catalysed by deoxyribose-phosphate aldolase: deoC (Atu0132), deoC (Atu4848).
* 2-Deoxy-D-ribose 5-phosphate <=> Deoxyribose. 2-Deoxy-D-ribose 5-phosphate + ADP <=> Deoxyribose + ATP (R02750, EC 2.7.1.15, 2.7.1.229). Catalysed by ribokinase: rbsK, Atu3068, rbsk.
* 3-Oxoacyl-[acyl-carrier protein] <=> (3R)-3-Hydroxyacyl-[acyl-carrier protein]. (3R)-3-Hydroxyacyl-[acyl-carrier protein] + NADP+ <=> 3-Oxoacyl-[acyl-carrier protein] + NADPH + H+ (R02767, EC 1.1.1.100). Catalysed by 3-oxoacyl-[acyl-carrier protein] reductase: Atu0990, fabG, Atu3026, Atu4877.
* (3R)-3-Hydroxyacyl-[acyl-carrier protein] <=> trans-2,3-Dehydroacyl-[acyl-carrier protein]. (3R)-3-Hydroxyacyl-[acyl-carrier protein] <=> trans-2,3-Dehydroacyl-[acyl-carrier protein] + H2O (R10208, EC 4.2.1.59). Catalysed by 3-hydroxyacyl-[acyl-carrier protein] dehydratase / trans-2-decenoyl-[acyl-carrier protein] isomerase: fabA; 3-hydroxyacyl-[acyl-carrier-protein] dehydratase: fabZ.
* UDP-N-acetylmuramoyl-L-alanine <=> UDP-N-acetylmuramoyl-L-alanyl-D-glutamate. ATP + UDP-N-acetylmuramoyl-L-alanine + D-Glutamate <=> ADP + Orthophosphate + UDP-N-acetylmuramoyl-L-alanyl-D-glutamate (R02783, EC 6.3.2.9). Catalysed by UDP-N-acetylmuramoylalanine--D-glutamate ligase: murD (Atu2096).
* UDP-N-acetylmuramoyl-L-alanyl-gamma-D-glutamyl-L-lysine <=> UDPMurNAc(oyl-L-Ala-D-gamma-Glu-L-Lys-D-Ala-D-Ala). ATP + UDP-N-acetylmuramoyl-L-alanyl-gamma-D-glutamyl-L-lysine + D-Alanyl-D-alanine <=> ADP + Orthophosphate + UDPMurNAc(oyl-L-Ala-D-gamma-Glu-L-Lys-D-Ala-D-Ala) (R04573, EC 6.3.2.10). Catalysed by UDP-N-acetylmuramoyl-tripeptide--D-alanyl-D-alanine ligase: murF.
* UDPMurNAc(oyl-L-Ala-D-gamma-Glu-L-Lys-D-Ala-D-Ala) <=> MurAc(oyl-L-Ala-D-gamma-Glu-L-Lys-D-Ala-D-Ala)-diphospho-undecaprenol. UDPMurNAc(oyl-L-Ala-D-gamma-Glu-L-Lys-D-Ala-D-Ala) + di-trans,poly-cis-Undecaprenyl phosphate <=> UMP + MurAc(oyl-L-Ala-D-gamma-Glu-L-Lys-D-Ala-D-Ala)-diphospho-undecaprenol (R05629, EC 2.7.8.13). Catalysed by phospho-N-acetylmuramoyl-pentapeptide-transferase: mraY.
* MurAc(oyl-L-Ala-D-gamma-Glu-L-Lys-D-Ala-D-Ala)-diphospho-undecaprenol <=> Undecaprenyl-diphospho-N-acetylmuramoyl-(N-acetylglucosamine)-L-alanyl-gamma-D-glutamyl-L-lysyl-D-alanyl-D-alanine. MurAc(oyl-L-Ala-D-gamma-Glu-L-Lys-D-Ala-D-Ala)-diphospho-undecaprenol + UDP-N-acetyl-alpha-D-glucosamine <=> Undecaprenyl-diphospho-N-acetylmuramoyl-(N-acetylglucosamine)-L-alanyl-gamma-D-glutamyl-L-lysyl-D-alanyl-D-alanine + UDP (R05662, EC 2.4.1.227). Catalysed by UDP-N-acetylglucosamine--N-acetylmuramyl-(pentapeptide) pyrophosphoryl-undecaprenol N-acetylglucosamine transferase: murG.
* XTP <=> Xanthosine 5'-phosphate. XTP + H2O <=> Xanthosine 5'-phosphate + Diphosphate (R02720, EC 3.6.1.66). Catalysed by XTP/dITP diphosphohydrolase: ham1.
* Pantetheine <=> Pantetheine 4'-phosphate. ATP + Pantetheine <=> ADP + Pantetheine 4'-phosphate (R02971, EC 2.7.1.33). Catalysed by type I pantothenate kinase: panK.
* UDP-N-acetylmuramoyl-L-alanine <=> UDP-N-acetylmuramate. ATP + UDP-N-acetylmuramate + L-Alanine <=> ADP + Orthophosphate + UDP-N-acetylmuramoyl-L-alanine (R03193, EC 6.3.2.8). Catalysed by UDP-N-acetylmuramate--alanine ligase: murC (Atu2093).
* 4-Trimethylammoniobutanal <=> 4-Trimethylammoniobutanoate. 4-Trimethylammoniobutanal + NAD+ + H2O <=> 4-Trimethylammoniobutanoate + NADH + H+ (R03283, EC 1.2.1.3). Catalysed by aldehyde dehydrogenase (NAD+): Atu3401, Atu3950, Atu4153, Atu4849.
* 2-Carboxy-2,5-dihydro-5-oxofuran-2-acetate <=> 3-Carboxy-cis,cis-muconate (R03307, EC 5.5.1.2). Catalysed by 3-carboxy-cis,cis-muconate cycloisomerase: pcaB (Atu4538).
* 3-Carboxy-cis,cis-muconate <=> 3,4-Dihydroxybenzoate. 3,4-Dihydroxybenzoate + Oxygen <=> 3-Carboxy-cis,cis-muconate (R01631, EC 1.13.11.3). Catalysed by protocatechuate 3,4-dioxygenase, alpha subunit: pcaG (Atu4539); protocatechuate 3,4-dioxygenase, beta subunit: pcaH (Atu4540).
* 2-Carboxy-2,5-dihydro-5-oxofuran-2-acetate <=> 2-Oxo-2,3-dihydrofuran-5-acetate. 2-Carboxy-2,5-dihydro-5-oxofuran-2-acetate <=> 2-Oxo-2,3-dihydrofuran-5-acetate + CO2 (R03470, EC 4.1.1.44). Catalysed by 4-carboxymuconolactone decarboxylase: pcaC (Atu0858), pcaC (Atu4541), Atu5225.
* 2',3'-Cyclic AMP <=> 3'-AMP. 2',3'-Cyclic AMP + H2O <=> 3'-AMP (R03537, EC 3.1.4.16). Catalysed by 2',3'-cyclic-nucleotide 2'-phosphodiesterase / 3'-nucleotidase: cpdB (Atu1210); 2',3'-cyclic-nucleotide 2'-phosphodiesterase: Atu3730.
* 3'-AMP <=> Adenosine. 3'-AMP + H2O <=> Adenosine + Orthophosphate (R01562, EC 3.1.3.6). Catalysed by 2',3'-cyclic-nucleotide 2'-phosphodiesterase / 3'-nucleotidase: cpdB; 5'/3'-nucleotidase: surE.
* 2',3'-Cyclic UMP <=> 3'-UMP. 2',3'-Cyclic UMP + H2O <=> 3'-UMP (R03538, EC 3.1.4.16). Catalysed by 2',3'-cyclic-nucleotide 2'-phosphodiesterase / 3'-nucleotidase: cpdB; 2',3'-cyclic-nucleotide 2'-phosphodiesterase: Atu3730.
* 3'-UMP <=> Uridine. 3'-UMP + H2O <=> Uridine + Orthophosphate (R01877, EC 3.1.3.6). Catalysed by 2',3'-cyclic-nucleotide 2'-phosphodiesterase / 3'-nucleotidase: cpdB; 5'/3'-nucleotidase: surE.
* Carbamate <=> Carbamoyl phosphate. ATP + Carbamate <=> ADP + Carbamoyl phosphate (R01395, EC 6.3.5.5). Catalysed by carbamoyl-phosphate synthase large subunit: carB; carbamoyl-phosphate synthase small subunit: carA.
* L-Selenocysteine <=> L-Alanine + Hydrogen selenide. L-Selenocysteine + Reduced acceptor <=> Hydrogen selenide + L-Alanine + Acceptor (R03599, EC 4.4.1.16). Catalysed by cysteine desulfurase / selenocysteine lyase: nifS (Atu1821).
* Selenophosphoric acid <=> L-Selenocysteinyl-tRNA(Sec). L-Seryl-tRNA(Sec) + Selenophosphoric acid <=> L-Selenocysteinyl-tRNA(Sec) + Orthophosphate (R08219, EC 2.9.1.1). Catalysed by L-seryl-tRNA(Ser) seleniumtransferase: selA (Atu3263).
* 2-Dehydro-3-deoxy-L-fuconate <=> L-Fuconate. L-Fuconate <=> 2-Dehydro-3-deoxy-L-fuconate + H2O (R03688, EC 4.2.1.68). Catalysed by L-fuconate dehydratase: Atu2811.
* Phylloquinone <=> Phylloquinol. Phylloquinone + NADH + H+ <=> Phylloquinol + NAD+ (R03816, EC 1.6.5.2). Catalysed by NAD(P)H dehydrogenase (quinone): wrbA.
* Glutaminyl-tRNA <=> L-Glutamyl-tRNA(Gln). Glutaminyl-tRNA + L-Glutamate + Orthophosphate + ADP <=> L-Glutamyl-tRNA(Gln) + L-Glutamine + ATP + H2O (R03905, EC 6.3.5.7). Catalysed by aspartyl-tRNA(Asn)/glutamyl-tRNA(Gln) amidotransferase subunit A: gatA (Atu1319), gatA (Atu3243), gatA (Atu4441); aspartyl-tRNA(Asn)/glutamyl-tRNA(Gln) amidotransferase subunit B: gatB (Atu1324); aspartyl-tRNA(Asn)/glutamyl-tRNA(Gln) amidotransferase subunit C: gatC (Atu1318).
* 2',3'-Cyclic CMP <=> 3'-CMP. 2',3'-Cyclic CMP + H2O <=> 3'-CMP (R03929, EC 3.1.4.16). Catalysed by 2',3'-cyclic-nucleotide 2'-phosphodiesterase / 3'-nucleotidase: cpdB; 2',3'-cyclic-nucleotide 2'-phosphodiesterase: Atu3730.
* 3'-CMP <=> Cytidine. 3'-CMP + H2O <=> Cytidine + Orthophosphate (R02370, EC 3.1.3.6). Catalysed by 2',3'-cyclic-nucleotide 2'-phosphodiesterase / 3'-nucleotidase: cpdB; 5'/3'-nucleotidase: surE.
* 3-Hydroxyisovaleryl-CoA <=> 3-Methylcrotonyl-CoA. 3-Hydroxyisovaleryl-CoA <=> 3-Methylcrotonyl-CoA + H2O (R04137, EC 4.2.1.17). Catalysed by enoyl-CoA hydratase: fadB, Atu3505; 3-hydroxyacyl-CoA dehydrogenase / enoyl-CoA hydratase / 3-hydroxybutyryl-CoA epimerase: fadB.
* Globoside <=> alpha-D-Galactosyl-(1->4)-beta-D-galactosyl-(1->4)-beta-D-glucosyl-(1<->1)-ceramide. alpha-D-Galactosyl-(1->4)-beta-D-galactosyl-(1->4)-beta-D-glucosyl-(1<->1)-ceramide + N-Acetyl-D-galactosamine <=> Globoside + H2O (R04184, EC 3.2.1.52). Catalysed by hexosaminidase: Atu2596.
* alpha-D-Galactosyl-(1->4)-beta-D-galactosyl-(1->4)-beta-D-glucosyl-(1<->1)-ceramide <=> Lactosylceramide. alpha-D-Galactosyl-(1->4)-beta-D-galactosyl-(1->4)-beta-D-glucosyl-(1<->1)-ceramide + H2O <=> D-Galactose + Lactosylceramide (R03618, EC 3.2.1.22). Catalysed by alpha-galactosidase: melA.
* (2S,3S)-3-Hydroxy-2-methylbutanoyl-CoA <=> 2-Methylacetoacetyl-CoA. (2S,3S)-3-Hydroxy-2-methylbutanoyl-CoA + NAD+ <=> 2-Methylacetoacetyl-CoA + NADH + H+ (R04203, EC 1.1.1.35). Catalysed by 3-hydroxyacyl-CoA dehydrogenase / enoyl-CoA hydratase / 3-hydroxybutyryl-CoA epimerase: fadB.
* (2S,3S)-3-Hydroxy-2-methylbutanoyl-CoA <=> 2-Methylbut-2-enoyl-CoA. (2S,3S)-3-Hydroxy-2-methylbutanoyl-CoA <=> 2-Methylbut-2-enoyl-CoA + H2O (R04204, EC 4.2.1.17). Catalysed by enoyl-CoA hydratase: fadB, Atu3505; 3-hydroxyacyl-CoA dehydrogenase / enoyl-CoA hydratase / 3-hydroxybutyryl-CoA epimerase: fadB.
* 2-Methylbut-2-enoyl-CoA <=> (S)-2-Methylbutanoyl-CoA. (S)-2-Methylbutanoyl-CoA + Acceptor <=> 2-Methylbut-2-enoyl-CoA + Reduced acceptor (R03172, EC 1.3.8.1, 1.3.8.7). Catalysed by butyryl-CoA dehydrogenase: mmgC; acyl-CoA dehydrogenase: acd.
* 4-Hydroxyphenylethanol <=> 4-Hydroxyphenylacetaldehyde. 4-Hydroxyphenylethanol + NAD+ <=> 4-Hydroxyphenylacetaldehyde + NADH + H+ (R04304, EC 1.1.1.90). Catalysed by aryl-alcohol dehydrogenase: Atu5202.
* trans-3-Hydroxy-L-proline <=> 1-Pyrroline-2-carboxylate. trans-3-Hydroxy-L-proline <=> 1-Pyrroline-2-carboxylate + H2O (R04374, EC 4.2.1.77). Catalysed by trans-L-3-hydroxyproline dehydratase: Atu4684.
* N-Acetyl-D-galactosaminyl-(N-acetylneuraminyl)-D-galactosyl-D-glucosylceramide <=> GM3. N-Acetyl-D-galactosaminyl-(N-acetylneuraminyl)-D-galactosyl-D-glucosylceramide + H2O <=> GM3 + N-Acetyl-D-galactosamine (R04586, EC 3.2.1.52). Catalysed by hexosaminidase: Atu2596.
* Phenylpropanoate <=> cis-3-(Carboxy-ethyl)-3,5-cyclo-hexadiene-1,2-diol. Phenylpropanoate + Oxygen + NADH + H+ <=> cis-3-(Carboxy-ethyl)-3,5-cyclo-hexadiene-1,2-diol + NAD+ (R06782, EC 1.14.12.19). Catalysed by 3-phenylpropionate/trans-cinnamate dioxygenase ferredoxin reductase component: Atu1013.
* 5-Hydroxyindoleacetaldehyde <=> 5-Hydroxyindoleacetate. 5-Hydroxyindoleacetaldehyde + NAD+ + H2O <=> 5-Hydroxyindoleacetate + H+ + NADH (R04903, EC 1.2.1.3). Catalysed by aldehyde dehydrogenase (NAD+): Atu3401, Atu3950, Atu4153, Atu4849.
* L-Selenocystathionine <=> Selenohomocysteine. L-Selenocystathionine + H2O <=> Selenohomocysteine + Ammonia + Pyruvate (R04941, EC 4.4.1.13). Catalysed by cysteine-S-conjugate beta-lyase: metC.
* Selenohomocysteine <=> L-Selenomethionine. Selenohomocysteine + 5-Methyltetrahydropteroyltri-L-glutamate <=> L-Selenomethionine + Tetrahydropteroyltri-L-glutamate (R09365, EC 2.1.1.13, 2.1.1.14). Catalysed by 5-methyltetrahydrofolate--homocysteine methyltransferase: metH; 5-methyltetrahydropteroyltriglutamate--homocysteine methyltransferase: metE.
* L-Selenomethionine <=> Methaneselenol. L-Selenomethionine + H2O <=> Methaneselenol + Ammonia + 2-Oxobutanoate (R04770, EC 4.4.1.11). Catalysed by methionine-gamma-lyase: mdeA.
* L-Selenomethionine <=> Selenomethionyl-tRNA(Met). ATP + L-Selenomethionine + tRNA(Met) <=> AMP + Diphosphate + Selenomethionyl-tRNA(Met) (R04773, EC 6.1.1.10). Catalysed by methionyl-tRNA synthetase: metS (Atu1496).
* GA2 <=> Lactosylceramide. GA2 + H2O <=> Lactosylceramide + N-Acetyl-D-galactosamine (R03492, EC 3.2.1.52). Catalysed by hexosaminidase: Atu2596.
* 2',3'-Cyclic GMP <=> Guanosine 3'-phosphate. 2',3'-Cyclic GMP + H2O <=> Guanosine 3'-phosphate (R05135, EC 3.1.4.16). Catalysed by 2',3'-cyclic-nucleotide 2'-phosphodiesterase / 3'-nucleotidase: cpdB; 2',3'-cyclic-nucleotide 2'-phosphodiesterase: Atu3730.
* Guanosine 3'-phosphate <=> Guanosine. Guanosine 3'-phosphate + H2O <=> Guanosine + Orthophosphate (R02148, EC 3.1.3.6). Catalysed by 2',3'-cyclic-nucleotide 2'-phosphodiesterase / 3'-nucleotidase: cpdB; 5'/3'-nucleotidase: surE.
* trans-3-Chloroacrylic acid <=> trans-3-Chloroallyl aldehyde. trans-3-Chloroallyl aldehyde + H2O <=> trans-3-Chloroacrylic acid + 2 H+ (R05237, EC 1.2.1.3). Catalysed by aldehyde dehydrogenase (NAD+): Atu3401, Atu3950, Atu4153, Atu4849.
* trans-3-Chloroallyl aldehyde <=> trans-3-Chloro-2-propene-1-ol. trans-3-Chloro-2-propene-1-ol + NAD+ <=> trans-3-Chloroallyl aldehyde + NADH + H+ (R05233, EC 1.1.1.1). Catalysed by alcohol dehydrogenase: Atu1595, adh, adhC; S-(hydroxymethyl)glutathione dehydrogenase / alcohol dehydrogenase: adhC; alcohol dehydrogenase, propanol-preferring: adhP.
* trans-3-Chloro-2-propene-1-ol <=> trans-1,3-Dichloropropene. trans-1,3-Dichloropropene + H2O <=> trans-3-Chloro-2-propene-1-ol + Hydrochloric acid (R05367, EC 3.8.1.5). Catalysed by haloalkane dehalogenase: dha (Atu6064).
* cis-3-Chloroacrylic acid <=> cis-3-Chloroallyl aldehyde. cis-3-Chloroallyl aldehyde + H2O <=> cis-3-Chloroacrylic acid + 2 H+ (R05238, EC 1.2.1.3). Catalysed by aldehyde dehydrogenase (NAD+): Atu3401, Atu3950, Atu4153, Atu4849.
* cis-3-Chloroallyl aldehyde <=> cis-3-Chloro-2-propene-1-ol. cis-3-Chloro-2-propene-1-ol + NAD+ <=> cis-3-Chloroallyl aldehyde + NADH + H+ (R05234, EC 1.1.1.1). Catalysed by alcohol dehydrogenase: Atu1595, adh, adhC; S-(hydroxymethyl)glutathione dehydrogenase / alcohol dehydrogenase: adhC; alcohol dehydrogenase, propanol-preferring: adhP.
* cis-3-Chloro-2-propene-1-ol <=> cis-1,3-Dichloropropene. cis-1,3-Dichloropropene + H2O <=> cis-3-Chloro-2-propene-1-ol + Hydrochloric acid (R05368, EC 3.8.1.5). Catalysed by haloalkane dehalogenase: dha.
* Chloroacetic acid <=> Chloroacetaldehyde. Chloroacetaldehyde + NAD+ + H2O <=> Chloroacetic acid + NADH + H+ (R05286, EC 1.2.1.3). Catalysed by aldehyde dehydrogenase (NAD+): Atu3401, Atu3950, Atu4153, Atu4849.
* 2-Chloroethanol <=> 1,2-Dichloroethane. 1,2-Dichloroethane + H2O <=> 2-Chloroethanol + Hydrochloric acid (R05284, EC 3.8.1.5). Catalysed by haloalkane dehalogenase: dha.
* Chloroacetic acid <=> Glycolate. Chloroacetic acid + H2O <=> Glycolate + Hydrochloric acid (R05287, EC 3.8.1.2, 3.8.1.3). Catalysed by 2-haloacid dehalogenase: Atu0797, hadL (Atu3405); haloacetate dehalogenase: Atu5297, Atu5495.
* 2-Chloromaleylacetate <=> 2-Maleylacetate. 2-Chloromaleylacetate + NADH <=> 2-Maleylacetate + NAD+ + Cl- (R05355, EC 1.3.1.32). Catalysed by maleylacetate reductase: macA.
* cis-2-Chloro-4-carboxymethylenebut-2-en-1,4-olide <=> 2-Chloromaleylacetate. cis-2-Chloro-4-carboxymethylenebut-2-en-1,4-olide + H2O <=> 2-Chloromaleylacetate (R05511, EC 3.1.1.45). Catalysed by carboxymethylenebutenolidase: dlhH.
* 4-Chlorocatechol <=> 5-Chloro-2-hydroxymuconic semialdehyde. 4-Chlorocatechol + Oxygen <=> 5-Chloro-2-hydroxymuconic semialdehyde (R05406, EC 1.13.11.2). Catalysed by catechol 2,3-dioxygenase: Atu0802, Atu0903.
* D-Galactarate <=> 5-Dehydro-4-deoxy-D-glucarate. D-Galactarate <=> 5-Dehydro-4-deoxy-D-glucarate + H2O (R05608, EC 4.2.1.42). Catalysed by galactarate dehydratase: garD (Atu2822).
* Cobalt-precorrin 3 <=> Cobalt-precorrin 4. Cobalt-precorrin 3 + S-Adenosyl-L-methionine <=> Cobalt-precorrin 4 + S-Adenosyl-L-homocysteine (R05809, EC 2.1.1.131). Catalysed by precorrin-3B C17-methyltransferase / cobalt-factor III methyltransferase: cobJ.
* L-Allothreonine <=> Glycine. L-Allothreonine <=> Glycine + Acetaldehyde (R06171, EC 4.1.2.48). Catalysed by threonine aldolase: ald.
* (R,R)-Tartaric acid <=> 2-Hydroxy-3-oxosuccinate. (R,R)-Tartaric acid + NAD+ <=> 2-Hydroxy-3-oxosuccinate + NADH + H+ (R06180, EC 1.1.1.93). Catalysed by tartrate dehydrogenase/decarboxylase / D-malate dehydrogenase: Atu3402.
* 4-Fluoromuconolactone <=> 2-Maleylacetate. 4-Fluoromuconolactone + H2O <=> 2-Maleylacetate + Hydrofluoric acid (R08121, EC 3.1.1.45). Catalysed by carboxymethylenebutenolidase: dlhH.
* FADH2 <=> FAD. FADH2 + NAD+ <=> FAD + NADH + H+ (R09748, EC 1.5.1.36, 1.5.1.37). Catalysed by flavin-dependent trigonelline monooxygenase, reductase component: Atu4239, ntaB; resorcinol 4-hydroxylase (FADH2) reductase component: actI (Atu2531).
* 1D-chiro-Inositol <=> 1-Keto-D-chiro-inositol. 1D-chiro-Inositol + NAD+ <=> 1-Keto-D-chiro-inositol + NADH + H+ (R09951, EC 1.1.1.369). Catalysed by myo-inositol 2-dehydrogenase / D-chiro-inositol 1-dehydrogenase: idhA, iolG.
* 1-Keto-D-chiro-inositol <=> 2,4,6/3,5-Pentahydroxycyclohexanone (R09952, EC 5.3.99.11). Catalysed by 2-keto-myo-inositol isomerase: Atu4555.
* Linamarin <=> Acetone cyanohydrin. Linamarin + H2O <=> Acetone cyanohydrin + beta-D-Glucose (R10040, EC 3.2.1.21). Catalysed by beta-glucosidase: bgl.
* 2-Dehydro-3-deoxy-L-fuconate <=> 2,4-Diketo-3-deoxy-L-fuconate. 2-Dehydro-3-deoxy-L-fuconate + NAD+ <=> 2,4-Diketo-3-deoxy-L-fuconate + NADH + H+ (R10690, EC 1.1.1.434). Catalysed by 2-dehydro-3-deoxy-L-fuconate 4-dehydrogenase: Atu4466.
* (S)-2-Aminobutanoate <=> 2-Oxobutanoate. (S)-2-Aminobutanoate + 2-Oxoglutarate <=> 2-Oxobutanoate + L-Glutamate (R10991, EC 2.6.1.42). Catalysed by branched-chain amino acid aminotransferase: ilvE.
* (S)-2-Aminobutanoate <=> gamma-L-Glutamyl-L-2-aminobutyrate. ATP + L-Glutamate + (S)-2-Aminobutanoate <=> ADP + Orthophosphate + gamma-L-Glutamyl-L-2-aminobutyrate (R10993, EC 6.3.2.2). Catalysed by glutamate---cysteine ligase: gsh1.
* gamma-L-Glutamyl-L-2-aminobutyrate <=> Ophthalmate. ATP + gamma-L-Glutamyl-L-2-aminobutyrate + Glycine <=> ADP + Orthophosphate + Ophthalmate (R10994, EC 6.3.2.3). Catalysed by glutathione synthase: gshB.
* H. pylori KDO2-lipid IVA <=> Stearoyl-KDO2-lipid IVA. Octadecanoyl-[acyl-carrier protein] + H. pylori KDO2-lipid IVA <=> Stearoyl-KDO2-lipid IVA + Acyl-carrier protein (R12193, EC 2.3.1.-). Catalysed by Kdo2-lipid IVA lauroyltransferase/acyltransferase: msbB.
* Acyl-[acyl-carrier protein] <=> Acyl phosphate. Acyl-[acyl-carrier protein] + Orthophosphate <=> Acyl phosphate + Acyl-carrier protein (R12240, EC 2.3.1.274). Catalysed by phosphate acyltransferase: plsX (Atu1178).
* Daidzin <=> Daidzein. Daidzin + H2O <=> Daidzein + beta-D-Glucose (R13051, EC 3.2.1.21). Catalysed by beta-glucosidase: bgl.
* Acyl-[acyl-carrier protein] + Malonyl-[acyl-carrier protein] <=> 3-Oxoacyl-[acyl-carrier protein] + CO2 + Acyl-carrier protein (R02768, EC 2.3.1.179, 2.3.1.41). Catalysed by 3-oxoacyl-[acyl-carrier-protein] synthase I: fabB; 3-oxoacyl-[acyl-carrier-protein] synthase II: fabF.
* 1,3,4,6-Tetrachloro-1,4-cyclohexadiene + H2O <=> 2,4,5-Trichloro-2,5-cyclohexadiene-1-ol + Hydrochloric acid (R05369, EC 3.8.1.5). Catalysed by haloalkane dehalogenase: dha.
* 2,4,5-Trichloro-2,5-cyclohexadiene-1-ol + H2O <=> 2,5-Dichloro-2,5-cyclohexadiene-1,4-diol + Hydrochloric acid (R05370, EC 3.8.1.5). Catalysed by haloalkane dehalogenase: dha.

Other genes on the map:
* fixN (Atu1537): cytochrome-c oxidase, FixN chain [K00404; EC 7.1.1.9]
* fixO (Atu1536): cytochrome [K00405]
* fixP (Atu1534): cytochrome-c oxidase, FixP chain [K00406]
* fixQ (Atu1535): cytochrome c oxidase, FixQ chain [K00407]
* fbcF (Atu2239): ubiquinol-cytochrome [K00411; EC 7.1.1.8]
* fbcB (Atu2238): ubiquinol-cytochrome c reductase cytochrome b subunit [K00412]
* fbcC (Atu2237): cytochrome c1 [K00413]
* Atu8036: protein YBGT-related protein [K00424; EC 7.1.1.7]
* atpA (Atu0714): ATP synthase [K02108]
* atpB (Atu0716): ATP synthase B' chain [K02109]
* atpF (Atu0717): ATP synthase [K02109]
* atpC (Atu0715): ATP synthase epsilon chain [K02110]
* atpA (Atu2624): ATP synthase alpha chain [K02111; EC 7.1.2.2, 7.2.2.1]
* atpD (Atu2622): ATP synthase beta chain [K02112; EC 7.1.2.2, 7.2.2.1]
* atpH (Atu2625): ATP Synthase delta chain [K02113]
* atpC (Atu2621): ATP synthase epsilon chain [K02114]
* atpG (Atu2623): ATP synthase gamma chain [K02115]
* coxG (Atu0770): cytochrome [K02258]
* coxA (Atu0768): cytochrome-c oxidase chain I [K02274; EC 7.1.1.9]
* coxB (Atu0767): cytochrome c oxidase subunit II [K02275; EC 7.1.1.9]
* coxC (Atu0771): cytochrome c oxidase subunit III [K02276; EC 7.1.1.9]
* cyoC (Atu0140): cytochrome o ubiquinol oxidase subunit III [K02299]
* cyoD (Atu0139): cytochrome o ubiquinol oxidase subunit IV [K02300]
* Atu2016: conserved hypothetical protein [K02431; EC 5.1.3.29]
* pbpB (Atu1067): penicillin-binding protein [K03587; EC 3.4.16.4]
* pbpB1 (Atu2100): penicillin binding protein 2 [K03587; EC 3.4.16.4]
* mtgA (Atu2720): monofunctional biosynthesis peptidoglycan transglycosylase [K03814; EC 2.4.99.28]
* ndh (Atu2023): NADH dehydrogenase [K03885; EC 1.6.5.9]
* pbpC (Atu0103): penicillin-binding protein [K05366; EC 2.4.99.28, 3.4.16.4]
* Atu0931: penicillin binding protein [K05366; EC 2.4.99.28, 3.4.16.4]
* mrcA (Atu1341): penicillin-binding protein 1a [K05366; EC 2.4.99.28, 3.4.16.4]
* pbpC (Atu3694): penicillin binding protein [K05367; EC 2.4.99.28]
* dac (Atu1499): penicillin binding protein [K07258; EC 3.4.16.4]
* dac (Atu1505): penicillin-binding protein [K07258; EC 3.4.16.4]
* Atu2321: D-alanyl-D-alanine carboxypeptidase (penicillin binding protein) [K07258; EC 3.4.16.4]
* cycM (Atu0101): cytochrome c [K08738]
* Atu4027: cytochrome c2 [K08738]
* cy2 (Atu4379): cytochrome c2 [K08738]
* gcvT (Atu1420): glycine cleavage system T protein, aminomethyltransferase [K15066; EC 2.1.1.341]
* Atu3285: glycosidase [K15922; EC 3.2.1.199]
* Atu4396: conserved hypothetical protein [K24843]

Modules complete in this genome:
* Valine/isoleucine biosynthesis, pyruvate => valine / 2-oxobutanoate => isoleucine (M00019)
* Serine biosynthesis, glycerate-3P => serine (M00020)
* Cysteine biosynthesis, serine => cysteine (M00021)
* Shikimate pathway, phosphoenolpyruvate + erythrose-4P => chorismate (M00022)
* Tryptophan biosynthesis, chorismate => tryptophan (M00023)
* Tetrahydrofolate biosynthesis, GTP => THF (M00126)
* Histidine biosynthesis, PRPP => histidine (M00026)
* Ornithine biosynthesis, glutamate => ornithine (M00028)
* De novo purine biosynthesis, PRPP + glutamine => IMP (M00048)
* Adenine ribonucleotide biosynthesis, IMP => ADP,ATP (M00049)
* Guanine ribonucleotide biosynthesis, IMP => GDP,GTP (M00050)
* Pyrimidine ribonucleotide biosynthesis, UMP => UDP/UTP,CDP/CTP (M00052)
* Cytochrome c oxidase, cbb3-type (M00156)
* Polyamine biosynthesis, arginine => ornithine => putrescine (M00134)
* Deoxyribonucleotide biosynthesis, ADP/GDP/CDP/UDP => dATP/dGTP/dCTP/dUTP (M00053)
* beta-Oxidation, acyl-CoA synthesis (M00086)
* Cytochrome bd ubiquinol oxidase (M00153)
* Histidine degradation, histidine => N-formiminoglutamate => glutamate (M00045)
* NADH:quinone oxidoreductase, prokaryotes (M00144)
* Succinate dehydrogenase, prokaryotes (M00149)
* Citrate cycle, first carbon oxidation, oxaloacetate => 2-oxoglutarate (M00010)
* Citrate cycle, second carbon oxidation, 2-oxoglutarate => oxaloacetate (M00011)
* Glyoxylate cycle (M00012)
* Glycolysis, core module involving three-carbon compounds (M00002)
* Pentose phosphate pathway (Pentose phosphate cycle) (M00004)
* PRPP biosynthesis, ribose-5P => PRPP (M00005)
* Pentose phosphate pathway, oxidative phase, glucose-6P => ribulose-5P (M00006)
* NAD biosynthesis, aspartate => quinolinate => NAD (M00115)
* Glutathione biosynthesis, glutamate => glutathione (M00118)
* Pentose phosphate pathway, non-oxidative phase, fructose-6P => ribose-5P (M00007)
* Entner-Doudoroff pathway, glucose-6P => glyceraldehyde-3P + pyruvate (M00008)
* Citrate cycle (TCA cycle, Krebs cycle) (M00009)
* Proline biosynthesis, glutamate => proline (M00015)
* Lysine biosynthesis, succinyl-DAP pathway, aspartate => lysine (M00016)
* Threonine biosynthesis, aspartate => homoserine => threonine (M00018)
* Coenzyme A biosynthesis, pantothenate => CoA (M00120)
* Biotin biosynthesis, pimeloyl-ACP/CoA => biotin (M00123)
* Propanoyl-CoA metabolism, propanoyl-CoA => succinyl-CoA (M00741)
* Cytochrome bc1 complex respiratory unit (M00151)
* Cytochrome c oxidase, prokaryotes (M00155)
* UDP-Glc biosynthesis, Glc => UDP-Glc (M00549)
* Betaine biosynthesis, choline => betaine (M00555)
* Glycine cleavage system (M00621)
* Cytochrome o ubiquinol oxidase (M00417)
* Assimilatory nitrate reduction, nitrate => ammonia (M00531)
* Dissimilatory nitrate reduction, nitrate => ammonia (M00530)
* Isoleucine biosynthesis, threonine => 2-oxobutanoate => isoleucine (M00570)
* F-type ATPase, prokaryotes and chloroplasts (M00157)
* Leucine biosynthesis, 2-oxoisovalerate => 2-oxoisocaproate (M00432)
* Fatty acid biosynthesis, initiation (M00082)
* Fatty acid biosynthesis, elongation (M00083)
* Pyruvate oxidation, pyruvate => acetyl-CoA (M00307)
* beta-Oxidation (M00087)
* Phosphatidylcholine (PC) biosynthesis, PE => PC (M00091)
* Phosphatidylethanolamine (PE) biosynthesis, PA => PS => PE (M00093)
* CAM (Crassulacean acid metabolism), light (M00169)
* Arginine biosynthesis, ornithine => arginine (M00844)
* dTDP-L-Rha biosynthesis, Glc-1P => dTDP-L-Rha (M00793)
* Glycogen biosynthesis, glucose-1P => glycogen/starch (M00854)
* Lipoic acid biosynthesis, plants and bacteria, octanoyl-ACP => dihydrolipoyl-E2/H (M00881)
* Molybdenum cofactor biosynthesis, GTP => molybdenum cofactor (M00880)
* Pyrimidine deoxyribonucleotide biosynthesis, UDP => dTTP (M00938)
* Pyrimidine degradation, uracil => 3-hydroxypropanoate (M00939)
* Betaine degradation, bacteria, betaine => pyruvate (M00975)
* Hydroxyproline degradation, trans-4-hydroxy-L-proline => 2-oxoglutarate (M00948)
* Proline degradation, proline => glutamate (M00970)
* Guanine ribonucleotide degradation, GMP => Urate (M00959)
* UDP-GlcNAc biosynthesis, prokaryotes, Fru-6P => UDP-GlcNAc (M00909)
* Adenine ribonucleotide degradation, AMP => Urate (M00958)
* Ectoine degradation, ectoine => aspartate (M00919)
* Thiamine salvage pathway, HMP/HET => TMP (M00899)
* UDP-MurNAc biosynthesis, Fru-6P => UDP-MurNAc (M00995)
* GDP-L-Fuc biosynthesis, GDP-Man => GDP-L-Fuc (M01016)
* PreQ1 biosynthesis, GTP => 7-Aminomethyl-7-deazaguanine (M00988)
* UDP-Xyl/L-Ara biosynthesis, UDP-Glc => UDP-Xyl => UDP-L-Ala (M00997)
* UDP-GlcA/GalA biosynthesis, UDP-Glc => UDP-GlcA => UDP-GalA (M00999)
* Sulfoquinovose degradation, sulfoquinovose => glucose (M01051)
* UDP-Galf biosynthesis, UDP-Glc => UDP-Galf (M01004)
* GDP-Man biosynthesis, Fru-6P => GDP-Man (M01000)
